Cyanoamino acid metabolism in an organism or community that the file does not name
Subsystem of 1496.6000.PATRIC.KEGGprot.bhi (csbl/cdifficile_diet_interactions), a genome-scale metabolic model of an organism or community that the file does not name. It holds 5 reactions and 5 genes.
The model file names no subsystems; reactions are grouped by the subsystem or pathway that their identifiers have in BiGG, VMH, KEGG or MetaCyc, so a group may be only a fragment of its pathway.
Identifiers like now:GBF35_11770 are KEGG genes, often of other species, which seem to stand in for this genome's matching genes.

- H2O + (R)-Prunasin ⇌ Mandelonitrile + ALPHA-D-GLUCOSE in the cytosol. (R)-Prunasin beta-D-glucohydrolase (EC 3.2.1.118), encoded by now:GBF35_11770 or noa:BKM31_32915.
- (R)-Prunasin + ALPHA-D-GLUCOSE ⇌ (R)-Amygdalin + H2O in the cytosol. amygdalin beta-glucosidase (EC 3.2.1.117), encoded by now:GBF35_11770 or noa:BKM31_32915.
- alpha-Aminopropiononitrile + 2 H2O + H+ ⇌ NH3 + D-Alanine in the cytosol. alpha-Aminopropiononitrile aminohydrolase (EC 3.5.5.1), encoded by lrs:PX52LOC_04805 or cdf:CD630_28420.
- 4-Amino-4-cyanobutanoic acid + 2 H2O ⇌ NH3 + D-Glutamate in the cytosol. gamma-Amino-gamma-cyanobutanoate aminohydrolase (EC 3.5.5.1), encoded by lrs:PX52LOC_04805 or cdf:CD630_28420.
- L-3-Cyanoalanine + L-Glutamate ⇌ gamma-Glutamyl-beta-cyanoalanine + H2O in the cytosol. (5-Glutamyl)-peptide:amino-acid 5-glutamyltransferase (EC 2.3.2.2), encoded by cdf:CD630_15340.